A KEGG organism pathway
Organism: Sulfobacillus acidophilus DSM 10332 (Prokaryotes > Bacteria > Clostridia > Sulfobacillus)
The steps and any description are KEGG's general ones. This genome's genes are matched to them by orthology.

Reactions:
- Daidzin => Daidzein. Daidzin + H2O <=> Daidzein + beta-D-Glucose (R13051, EC 3.2.1.21). Catalysed by beta-glucosidase: Sulac_2130, Sulac_3255.
- Genistin => Genistein. Genistin + H2O <=> Genistein + beta-D-Glucose (R13052, EC 3.2.1.21). Catalysed by beta-glucosidase: Sulac_2130, Sulac_3255.
- Isoquercitrin => Quercetin. Isoquercitrin + H2O <=> Quercetin + beta-D-Glucose (R13065, EC 3.2.1.21). Catalysed by beta-glucosidase: Sulac_2130, Sulac_3255.
- Naringenin 7-O-beta-D-glucoside => Naringenin. Naringenin 7-O-beta-D-glucoside + H2O <=> Naringenin + beta-D-Glucose (R13081, EC 3.2.1.21). Catalysed by beta-glucosidase: Sulac_2130, Sulac_3255.

This pathway is Degradation of flavonoids - Sulfobacillus acidophilus DSM 10332.
KEGG pathway sap00946
Class: Metabolism > Biosynthesis of other secondary metabolites

Flavonoids are polyphenolic compounds with the C6-C3-C6 skeleton structure. Natural flavonoids, including their O-glycoside and C-glycoside forms, are synthesized as plant secondary metabolites and thus ubiquitously found in foods of plant origin. Because of the potential health benefits of dietary flavonoids, there has been much interest in characterizing the involvement of gut microbiome and identifying key metabolites and their interactions. For example, equol metabolized from soy products is known to have estrogenic activity.
